One subsystem of Path2Models BMID000000142712, a genome-scale metabolic model of Chlamydia trachomatis A/363: 1 reaction and 2 genes.
The model assigns no subsystems; reactions are grouped by the KEGG pathway of their KEGG reaction, so a group may be only a fragment of its pathway. Arrows are two-way because the pipeline did not curate directions.

1. (1S,2R)-1-C-(indol-3-yl)glycerol 3-phosphate D-glyceraldehyde-3-phosphate-lyase, EC 4.1.2.8, 4.2.1.20
   indole + D-glyceraldehyde 3-phosphate <=> (1S,2R)-1-C-(indol-3-yl)glycerol 3-phosphate(2-)  (intracellular)
   Genes: A363_00181 or MetaCyc_GJU4_176_MONOMER

Genes: A363_00181, MetaCyc_GJU4_176_MONOMER

Subsystem: Benzoxazinoid biosynthesis